glycerol-3-phosphate to fumarate electron transfer in an organism or community that the file does not name
Subsystem of Oscillatoria-nigro-viridis (paromita98/RECONSTRUCTION-OF-GENOME-SCALE-METABOLIC-MODEL), a genome-scale metabolic model of an organism or community that the file does not name. It holds 6 reactions and 1 gene.

reaction | equation | compartment | EC | gene rule | PMID
rxn08527_c0: fumarate reductase | Fumarate + Menaquinol 8 → Succinate + Menaquinone 8 | cytosol | 1.3.5.1 | - | -
rxn09272_c0: fumarate reductase complex (i.e. FRD, involved in anaerobic respiration, repressed in aerobic respiration) | Succinate + Ubiquinone-8 → Fumarate + Ubiquinol-8 | cytosol | 1.3.5.1 | NC_019729_1_870793_869066 | -
rxn08528_c0: fumarate reductase | Fumarate + 2-Demethylmenaquinol 8 → Succinate + 2-Demethylmenaquinone 8 | cytosol | 1.3.5.1 | - | -
rxn09417_c0: Succinic dehydrogenase | Succinate + Ubiquinone-6 → Fumarate + Ubiquinol-6 | cytosol | 1.3.5.1 | NC_019729_1_870793_869066 | -
rxn13706_c0: succinate dehydrogenase (menaquinol 7:0 proton) | Fumarate [cytosol] + mql7 [extracellular space] ⇌ Succinate [cytosol] + Menaquinone 7 [extracellular space] | several | 1.3.5.1 | - | -
rxn13707_c0: succinate dehydrogenase (methylmenaquinol 7: 0proton) | Fumarate [cytosol] + methymenaquinol 7 [extracellular space] → Succinate [cytosol] + methylmenaquinone 7 [extracellular space] | several | 1.3.5.1 | - | -